Ascorbate and aldarate metabolism in Mycoplasma hyorhinis SK76
Subsystem of Path2Models BMID000000142786, a genome-scale metabolic model of Mycoplasma hyorhinis SK76. It holds 3 reactions and 5 genes.
The model assigns no subsystems; reactions are grouped by the KEGG pathway of their KEGG reaction, so a group may be only a fragment of its pathway. Arrows are two-way because the pipeline did not curate directions.

1. R07671, EC 2.7.1.69
   ascorbate + Protein N(pi)-phospho-L-histidine ⇌ Protein histidine + L-ascorbate-6-phosphate  (intracellular)
   Genes: MOS_517 or MOS_518 or MOS_519
   KEGG R07671

2. 3-dehydro-L-gulonate-6-phosphate carboxy-lyase, EC 4.1.1.85
   H(+) + 3-dehydro-L-gulonate 6-phosphate ⇌ L-xylulose 5-phosphate(2-) + CO(2)  (intracellular)
   Genes: MOS_516
   KEGG R07125

3. L-ribulose-5-phosphate 3-epimerase, EC 5.-.-.-, 5.1.3.1, 5.1.3.22
   L-xylulose 5-phosphate(2-) ⇌ L-ribulose 5-phosphate(2-)  (intracellular)
   Genes: MOS_515
   KEGG R03244